Model Exported from COBRA Toolbox (emilpaulitz/PCM): Pentose and glucuronate interconversions
Organism: Arabidopsis thaliana
3 reactions and 1 gene.

- H2O, water + NADP+ + 2,5-Dioxopentanoate + 1.94357 prot_Q8W033 -> NADPH + alpha-Ketoglutarate, 2-Oxoglutarate + 3 H+, proton in the chloroplast. 2,5-dioxopentanoate:NADP+ 5-oxidoreductase (EC 1.2.1.26, 1.2.1.3), encoded by ALDH3I1 [At4g34240]. Imported from aragem model, gpr from Uniprot
- Adenosine 5-triphosphate + H+, proton + D-Glucuronate + 0.306794 prot_standard -> Adenosine 5-diphosphate + D-Glucuronate 1-phosphate in the chloroplast. ATP:D-glucuronate 1-phosphotransferase (EC 2.7.1.43), no gene assigned. Evidence and GPR from Uniprot or BRENDA
- H2O, water + UDP-Glucose + 2 NAD+ + 0.306794 prot_standard -> 2 NADH + UDP-glucuronate in the chloroplast. UDP-glucose:NAD+ 6-oxidoreductase (EC 1.1.1.22), no gene assigned. Evidence and GPR from Uniprot or BRENDA